bile acid 7alpha-dehydroxylation in an organism or community that the file does not name
Subsystem of Coproplasma_avistercoris_corn_gapFilled_adapted (ParkinsonLab/Chicken_microbiome), a genome-scale metabolic model of an organism or community that the file does not name. It holds 4 reactions and 1 gene.

1. 3alpha-Hydroxy-5beta-cholanate:NAD+ oxidoreductase (rxn02890_c0), EC 1.1.1.52
   NAD + Lithocholate <-> H+ + NADH + 3-Oxo-5beta-cholanate  (cytosol)
   Genes: k141_741_16794_15274
   KEGG R04139; MetaNetX MNXR108682

2. 3,7,12-trioxo-5beta-cholanate dehydrogenase (rxn21854_c0), EC 1.1.1.52
   NAD + Cholate <-> H+ + NADH + (5beta,7alpha,12alpha)-7,12-dihydroxy-3-oxocholan-24-oate  (cytosol)
   Genes: k141_741_16794_15274

3. 3alpha-hydroxycholanate dehydrogenase (NAD+) utilizing DCA (rxn45097_c0), EC 1.1.1.52
   NAD + Deoxycholate <-> H+ + NADH + (5beta,12alpha)-12-hydroxy-3-oxocholan-24-oate  (cytosol)
   Genes: k141_741_16794_15274

4. 3-alpha hydroxysteroid dehydrogenase, NAD+ dependent (rxn90075_c0), EC 1.1.1.52
   NAD [cytosol] + Cholate [extracellular space] <-> H+ [cytosol] + NADH [cytosol] + (5beta,7alpha,12alpha)-7,12-dihydroxy-3-oxocholan-24-oate [extracellular space]
   Genes: k141_741_16794_15274